LrGG_Model (egreen18/LrGG_GEM): Glycine, serine, alanine, and threonine metabolism
Organism: an organism or community that the file does not name
3 reactions and 2 genes.
The model file names no subsystems; reactions are grouped by the subsystem or pathway that their identifiers have in BiGG, VMH, KEGG or MetaCyc, so a group may be only a fragment of its pathway.

1. R_HSDx, EC 1.1.1.3
   NAD+ + L-Homoserine <-> H+ + NADH + L-Aspartate 4-semialdehyde  (cytosol)
   Genes: lcl_NC_013198_1_prot_WP_014569938_1_2103
   Note: BioPath Reaction: RXN00870
MetaNetX (MNX) Equation: MNXR3044
UniPathway Reaction: UCR01773;UER00949
RHEA: 15757;15758;15759;15760
KEGG Reaction: R01773

2. L-allo-Threonine Aldolase (R_THRA2i), EC 4.1.2.5
   L-Allo-threonine -> Acetaldehyde + Glycine  (cytosol)
   Genes: lcl_NC_013198_1_prot_WP_005684912_1_1137
   Note: BioCyc: META:LTAA-RXN
MetaNetX (MNX) Equation: MNXR5056
KEGG Reaction: R06171
RHEA: 26209;26210;26211;26212
UniPathway Reaction: UCR06171;UER00427

3. Threonine aldolase (R_THRAi), EC 4.1.2.5
   L-Threonine -> Acetaldehyde + Glycine  (cytosol)
   Genes: lcl_NC_013198_1_prot_WP_005684912_1_1137
   Note: BioCyc: META:THREONINE-ALDOLASE-RXN
BioPath Reaction: RXN00912
MetaNetX (MNX) Equation: MNXR5055
KEGG Reaction: R00751
RHEA: 19625;19626;19627;19628
UniPathway Reaction: UCR00751;UER00429

Genes: lcl_NC_013198_1_prot_WP_014569938_1_2103, lcl_NC_013198_1_prot_WP_005684912_1_1137